bin.9.permissive (franciscozorrilla/metaGEM), a genome-scale metabolic model of an organism or community that the file does not name: subsystems with one or two reactions
The model file names no subsystems; reactions are grouped by the subsystem or pathway that their identifiers have in BiGG, VMH, KEGG or MetaCyc, so a group may be only a fragment of its pathway.

Murein Biosynthesis
- N-Acetyl-D-mannosamine + H2O + Phosphoenolpyruvate → N-Acetylneuraminate + Phosphate in the cytosol. N-Acetylneuraminate pyruvate-lyase (EC 2.5.1.56), encoded by NODE_133_length_2909_cov_2_184303.

Propanoate metabolism
- ATP + CoA + Propionate (n-C3:0) → AMP + Propanoyl-CoA + Diphosphate in the cytosol. Acetyl-CoA synthase (propionate) (EC 6.2.1.17), encoded by NODE_93_length_3565_cov_3_037892.

Nucleotide Metabolism
- AMP + Inorganic triphosphate ⇌ ADP + Diphosphate in the cytosol. Adenylate kinase (Inorganic triphosphate) (EC 2.7.4.3), no gene assigned.
- ATP + Ammonium + UTP → ADP + CTP + 2 H+ + Phosphate in the cytosol. CTP synthase  NH3 (EC 6.3.4.2), encoded by NODE_466_length_937_cov_2_785714.

Purine synthesis
- Adenosine + DGTP → AMP + DGDP + H+ in the cytosol. Adenosine kinase, no gene assigned.

Thiamine metabolism
- 5-amino-1-(5-phospho-D-ribosyl)imidazole + 2 H+ → 4-Amino-5-hydroxymethyl-2-methylpyrimidine + Glycolaldehyde + Phosphate in the cytosol. 4 amino 5 hydroxymethyl 2 methylpyrimidine synthetase, encoded by NODE_18_length_5898_cov_2_889269 or NODE_210_length_2203_cov_3_247207.
- H2O + Thiamin → 4-Amino-5-hydroxymethyl-2-methylpyrimidine + 4-Methyl-5-(2-hydroxyethyl)-thiazole + H+ in the cytosol. Thiaminase (EC 3.5.99.2), no gene assigned.

Purine metabolism
- 5-Amino-1-(5-Phospho-D-ribosyl)imidazole-4-carboxamide + ATP + Formate → ADP + 5-Formamido-1-(5-phospho-D-ribosyl)imidazole-4-carboxamide + Phosphate in the cytosol. AICART2 (EC 6.3.4.23), no gene assigned.
- ATP + IDP → ADP + ITP in the cytosol. Nucleoside diphosphate kinase  ATPIDP (EC 2.7.4.6), encoded by NODE_181_length_2435_cov_2_803782.

IMP Biosynthesis
- 5-amino-1-(5-phospho-D-ribosyl)imidazole + CO2 ⇌ 5-amino-1-(5-phospho-D-ribosyl)imidazole-4-carboxylate + H+ in the cytosol. Phosphoribosylaminoimidazole carboxylase (EC 4.1.1.21), encoded by NODE_516_length_623_cov_3_073944.

Glycerolipid metabolism
- D-Glyceraldehyde + H+ + NADPH → Glycerol + NADP+ in the cytosol. Alcohol dehydrogenase  glycerol  NADP (EC 1.1.1.72), encoded by NODE_142_length_2794_cov_2_209566.

Phenylalanine, tyrosine and tryptophan biosynthesis
- Chorismate + Ammonium → Anthranilate + H+ + H2O + Pyruvate in the cytosol. Anthranilate synthase 2 (EC 4.1.3.27), encoded by NODE_270_length_1795_cov_3_095402.

beta-Alanine metabolism
- Beta-Alanine + Pyruvate ⇌ L-Alanine + Malonate semialdehyde in the cytosol. B alanine pyruvate aminotransferase (EC 2.6.1.18), no gene assigned.

Sulfur metabolism
- Adenosine 5'-phosphosulfate + Reduced thioredoxin → AMP + 2 H+ + Sulfite + Oxidized thioredoxin in the cytosol. Adenosine 5'-phosphosulfate reductase; (EC 1.8.4.10), no gene assigned.
- 2 Reduced glutathione + Thiosulfate ⇌ Oxidized glutathione + Hydrogen sulfide + Sulfite in the cytosol. Thiosulfate Reductase (EC 2.8.1.3), no gene assigned.

ATP-driven transport
- ATP [cytosol] + H2O [cytosol] + L-Arginine [extracellular space] → ADP [cytosol] + L-Arginine [cytosol] + H+ [cytosol] + Phosphate [cytosol]. L-arginine transport via ABC system (EC 3.6.3.21), encoded by NODE_218_length_2153_cov_3_126311.

ARG transport
- Ornithine [cytosol] + L-Arginine [extracellular space] ⇌ L-Arginine [cytosol] + Ornithine [extracellular space]. Arginine/ornithine antiporter, no gene assigned.

Glycine, serine and threonine metabolism
- Betaine aldehyde + H2O + NAD+ → Glycine betaine + 2 H+ + NADH in the cytosol. Betaine-aldehyde dehydrogenase (EC 1.2.1.8), encoded by NODE_114_length_3143_cov_2_835492.

Alternate Carbon and Nitrogen source, Amines and Polyamines Metabolism
- Betaine aldehyde + H2O + NADP+ → Glycine betaine + 2 H+ + NADPH in the cytosol. Betaine-aldehyde dehydrogenase (EC 1.2.1.8), encoded by NODE_114_length_3143_cov_2_835492.
- H2O + Choline sulfate → Choline + H+ + Sulfate in the cytosol. CHOLINE-SULFATASE-RXN (EC 3.1.6.6), no gene assigned.

Other Amino Acid Metabolism
- Choline + NAD+ → Betaine aldehyde + H+ + NADH in the cytosol. Choline dehydrogenase (EC 1.1.1.1), no gene assigned.

Lysine biosynthesis
- 2,3-Dihydrodipicolinate + H+ + NADH ⇌ NAD+ + 2,3,4,5-Tetrahydrodipicolinate in the cytosol. Dihydrodipicolinate reductase (NADH) reversible (EC 1.3.1.26), no gene assigned.

Folate biosynthesis
- Dihydroneopterin → Glycolaldehyde + 2 Amino 4 hydroxy 6 hydroxymethyl 7 8 dihydropteridine in the cytosol. Dihydroneopterin aldolase, no gene assigned.
- 4-Aminobenzoate + 2 Amino 4 hydroxy 6 hydroxymethyl 7 8 dihydropteridine → Dihydropteroate + H2O in the cytosol. Dihydropteroate synthase, no gene assigned.

Riboflavin metabolism
- GTP + 3 H2O → Formate + 2 H+ + Diphosphate + 2 5 Diamino 6 hydroxy 4 5 phosphoribosylamino pyrimidine in the cytosol. GTP cyclohydrolase II, no gene assigned.
- H+ + H2O + 2 5 Diamino 6 hydroxy 4 5 phosphoribosylamino pyrimidine → 5-Amino-6-(5'-phosphoribosylamino)uracil + Ammonium in the cytosol. Diaminohydroxyphosphoribosylaminopyrimidine deaminase, encoded by NODE_225_length_2101_cov_1_573803.

Fatty Acid Degradation
- ATP + CoA + Tetradecanoate (n-C14:0) → AMP + Diphosphate + Tetradecanoyl-CoA (n-C14:0CoA) in the cytosol. Fatty acid  CoA ligase  tetradecanoate, encoded by NODE_134_length_2877_cov_3_706237 or NODE_367_length_1363_cov_2_288991.

Fatty acid synthesis
- Decanoyl-ACP (n-C10:0ACP) + 3 H+ + Malonyl-[acyl-carrier protein] + 2 NADPH → Acyl carrier protein + CO2 + Dodecanoyl-ACP (n-C12:0ACP) + H2O + 2 NADP+ in the cytosol. Fatty acid biosynthesis (n-C12:0), encoded by NODE_342_length_1448_cov_2_436468.
- Dodecanoyl-ACP (n-C12:0ACP) + 3 H+ + Malonyl-[acyl-carrier protein] + 2 NADPH → Acyl carrier protein + CO2 + H2O + Myristoyl-ACP (n-C14:0ACP) + 2 NADP+ in the cytosol. Fatty acid biosynthesis (n-C14:0), encoded by NODE_342_length_1448_cov_2_436468.

Methane metabolism
- Formate + NAD+ → CO2 + NADH in the cytosol. Formate dehydrogenase (EC 1.2.1.2), encoded by NODE_280_length_1731_cov_3_449881 and NODE_33_length_5288_cov_3_025225.

Wood Ljungadhl Pathway
- CO2 + H+ + Ferredoxin (reduced form 4:2) → Formate + Ferredoxin (oxidized form 4:2) in the cytosol. Formate Dehydrogenase(Ferredoxin dependent), encoded by NODE_280_length_1731_cov_3_449881.

Galactose metabolism
- Alpha-D-Galactose 1-phosphate + H+ + UTP ⇌ Diphosphate + UDPgalactose in the cytosol. Galactose 1 phosphate uridylyltransferase (EC 2.7.7.64), no gene assigned.

Glyoxylate and dicarboxylate metabolism
- Glycolate + O2 → Glyoxylate + Hydrogen peroxide in the cytosol. Glycolate oxidase (EC 1.1.3.15), no gene assigned.

Hydrogen production
- H2 + NADP+ → H+ + NADPH in the cytosol. Bidirectional [NiFe] Hydrogenase (EC 1.12.1.5), encoded by NODE_37_length_5188_cov_3_363920.

Nitrite metabolism
- 2 H+ + NADH + Hydroxylamine → H2O + NAD+ + Ammonium in the cytosol. Hydroxylamine reductase (EC 1.7.99.1), encoded by NODE_191_length_2361_cov_2_510408 or NODE_213_length_2182_cov_2_524929.

Butanoate metabolism
- CO2 + H2O ⇌ H+ + Bicarbonate in the cytosol. HCO3 equilibration reaction (EC 4.2.1.1), spontaneous (no gene).

Citrate cycle (TCA cycle)
- Isocitrate + NAD+ ⇌ 2-Oxoglutarate + CO2 + NADH in the cytosol. Isocitrate dehydrogenase (NAD) (EC 1.1.1.41), encoded by NODE_134_length_2877_cov_3_706237.

ICIT transport
- H+ [extracellular space] + Isocitrate [extracellular space] ⇌ H+ [cytosol] + Isocitrate [cytosol]. Isocitrate transport inout via proton symport, no gene assigned.

Central Metabolism
- Myo-Inositol + NAD+ → H+ + NADH + 2-Inosose in the cytosol. Inositol 2-dehydrogenase (EC 1.1.1.18), encoded by NODE_43_length_5003_cov_2_752829.
- 2-Oxoglutarate + CoA + Ferredoxin (oxidized form 4:2) → CO2 + H+ + Succinyl-CoA + Ferredoxin (reduced form 4:2) in the cytosol. 2-ketoglutarate ferredoxin oxidoreductase, encoded by NODE_141_length_2827_cov_2_963203 and NODE_153_length_2687_cov_2_315729.

Carbohydrates and related molecules
- ATP + 2-Inosose → ADP + Dihydroxyacetone phosphate + 2 H+ + Malonate semialdehyde in the cytosol. Inositol catabolic reactions  lumped, encoded by NODE_288_length_1701_cov_2_816525.

Fructose and mannose metabolism
- GTP + H+ + D-Mannose 1-phosphate → GDP-D-mannose + Diphosphate in the cytosol. Mannose 1 phosphate guanylyltransferase (EC 2.7.7.13), no gene assigned.

Inositol phosphate metabolism
- D-Glucose 6-phosphate → 1D-myo-Inositol 1-phosphate in the cytosol. Myo Inositol 1 phosphate synthase (EC 5.5.1.4), encoded by NODE_74_length_4059_cov_2_824426.

Redox Metabolism
- NADP+ + 2 Mycothiol (reduced) ⇌ H+ + NADPH + Mycothiol (oxidized - dimer) in the cytosol. MYCTR, no gene assigned.
- Oxidized glutathione + 2 Mycothiol (reduced) ⇌ 2 Reduced glutathione + Mycothiol (oxidized - dimer) in the cytosol. MYCTR2, no gene assigned.

Membrane bioenergetics
- H+ + NADH + Menaquinone 7 → NAD+ + Menaquinol 7 in the cytosol. NADH dehydrogenase  Menaquinone 7  no proton, no gene assigned.
- 2 H+ [cytosol] + Nitrate [cytosol] + Menaquinol 7 [cytosol] → H2O [cytosol] + Nitrite [cytosol] + 2 H+ [extracellular space] + Menaquinone 7 [cytosol]. Nitrate reductase, encoded by NODE_336_length_1460_cov_2_834164.

Nucleotides and nucleic acids
- DCTP + NAD+ → DCDP + H+ + NADP+ in the cytosol. NAD kinase  dCTP (EC 2.7.1.23), no gene assigned.

Biomass and maintenance functions
- ATP + H2O → ADP + H+ + Phosphate in the cytosol. Nucleoside-triphosphatase (ATP) (EC 3.6.4.9), encoded by NODE_179_length_2454_cov_3_127970 or NODE_32_length_5331_cov_3_054587 or NODE_57_length_4490_cov_2_728749.
- ATP + H2O → ADP + H+ + Phosphate in the cytosol. ATP maintenance requirement (EC 3.6.1.15, 3.6.1.3, 3.6.1.5), spontaneous (no gene).

Nitrate Reduction Pathway
- 5 H+ + Nitrite + 2 Ferredoxin (reduced form 4:2) → H2O + 2 Ferredoxin (oxidized form 4:2) + Hydroxylamine in the cytosol. Nitrite Reductase (hydroxylamine forming), no gene assigned.

ORN transport
- ATP [cytosol] + H2O [cytosol] + Ornithine [extracellular space] → ADP [cytosol] + H+ [cytosol] + Ornithine [cytosol] + Phosphate [cytosol]. Ornithine transport via ABC system (EC 3.6.3.21), encoded by NODE_393_length_1258_cov_3_871987.

TCA cycle
- ATP + Bicarbonate + Pyruvate → ADP + H+ + Oxaloacetate + Phosphate in the cytosol. Pyruvate carboxylase (EC 6.4.1.1), encoded by NODE_156_length_2636_cov_2_201472 and NODE_86_length_3784_cov_2_665594.

Anaplerotic Reactions
- H2O + Diphosphate → H+ + 2 Phosphate in the cytosol. Inorganic diphosphatase (EC 3.6.1.1), no gene assigned.

Respiration
- ATP + Diphosphate → ADP + Inorganic triphosphate in the cytosol. Polyphosphate kinase, encoded by NODE_268_length_1806_cov_2_765848.

Alanine, aspartate and glutamate metabolism
- Pyruvate + L-Serine ⇌ L-Alanine + Hydroxypyruvate in the cytosol. Serine-pyruvate aminotransferase (EC 2.6.1.51), encoded by NODE_6_length_8005_cov_2_796981.

Oxidoreduction of electron transfer metabolites
- H+ + NADPH + Succinyl-CoA ⇌ CoA + NADP+ + Succinic semialdehyde in the cytosol. Succinyl-coA reductase (NADPH) (EC 1.2.1.76), encoded by NODE_114_length_3143_cov_2_835492.

FUM transport
- Succinate [cytosol] + Fumarate [extracellular space] ⇌ Fumarate [cytosol] + Succinate [extracellular space]. Succinate:fumarate antiporter, no gene assigned.

Aminosugar metabolism
- H2O + UDP-N-acetyl-D-glucosamine → N-Acetyl-D-mannosamine + H+ + UDP in the cytosol. UDP-N-acetyl-D-glucosamine 2-epimerase (Hydrolysis) (EC 5.1.3.7), encoded by NODE_103_length_3340_cov_2_149467.

Coenzymes and prosthetic groups
- 5-amino-1-(5-phospho-D-ribosyl)imidazole + H2O → 4-Amino-5-hydroxymethyl-2-methylpyrimidine + Glycolaldehyde + 0.5 O2 + Phosphate in the cytosol. 4 amino 5 hydroxymethyl 2 methylpyrimidine synthetase, no gene assigned.

Stickland Reaction
- 2-Oxoglutarate + D-Alanine ⇌ D-Glutamate + Pyruvate in the cytosol. D-alanine transaminase (EC 2.6.1.21), no gene assigned.